A KEGG organism pathway
Organism: Mycobacterium tuberculosis CAS/NITR204 (Prokaryotes > Bacteria > Actinomycetota > Mycobacterium)
Projected from a reference pathway through KEGG orthologs, so not all of it need apply to this organism.

[Reaction sequence 1]
1. Acetyl-CoA <=> Acetyl phosphate. Acetyl-CoA + Orthophosphate <=> CoA + Acetyl phosphate (R00230, EC 2.3.1.8). Catalysed by phosphate acetyltransferase: J113_02910.
2. Acetyl phosphate <=> Acetate. ATP + Acetate <=> ADP + Acetyl phosphate (R00315, EC 2.7.2.1). Catalysed by acetate kinase: J113_02915.

[Further reactions]
* L-Cysteate => Taurine. L-Cysteate <=> Taurine + CO2 (R01682, EC 4.1.1.15). Catalysed by glutamate decarboxylase: J113_24030.
* L-Glutamate => 2-Oxoglutarate. L-Glutamate + NAD+ + H2O <=> 2-Oxoglutarate + Ammonia + NADH + H+ (R00243, EC 1.4.1.2). Catalysed by glutamate dehydrogenase: J113_17185.
* Taurine => 5-L-Glutamyl-taurine. (5-L-Glutamyl)-peptide + Taurine <=> Peptide + 5-L-Glutamyl-taurine (R01687, EC 2.3.2.2). Catalysed by gamma-glutamyltranspeptidase / glutathione hydrolase: J113_05455, J113_16665.
* 3-Sulfino-L-alanine => Hypotaurine. 3-Sulfino-L-alanine <=> Hypotaurine + CO2 (R02466, EC 4.1.1.15). Catalysed by glutamate decarboxylase: J113_24030.

The pathway described above: Taurine and hypotaurine metabolism - Mycobacterium tuberculosis CAS/NITR204
KEGG pathway mtuc00430
Class: Metabolism > Metabolism of other amino acids

[Modules complete in this genome]
* Phosphate acetyltransferase-acetate kinase pathway, acetyl-CoA => acetate (M00579)
